Path2Models BMID000000141141: Peptidoglycan biosynthesis
Organism: Agrobacterium radiobacter (strain K84 / ATCC BAA-868)
15 reactions and 25 genes.
The model assigns no subsystems; reactions are grouped by the KEGG pathway of their KEGG reaction, so a group may be only a fragment of its pathway. Arrows are two-way because the pipeline did not curate directions.

reaction | equation | compartment | EC | gene rule | PMID
UDP-N-acetylmuramoyl-L-alanyl-D-glutamyl-meso-2,6-diaminoheptanedioate:D-alanyl-D-alanine ligase(ADP-forming) | H(+) + UDP-N-acetylmuramoyl-L-alanyl-D-glutamyl-6-carboxy-L-lysyl-D-alanyl-D-alanine + ADP + phosphate <-> UDP-N-acetylmuramoyl-L-alanyl-D-gamma-glutamyl-meso-2,6-diaminoheptanedioate(4-) + ATP + D-alanyl-D-alanine | intracellular | 6.3.2.10, 6.3.2.15 | Arad_3001 or MetaCyc_GHU8_2322_MONOMER | -
D-alanine:D-alanine ligase (ADP-forming) | H(+) + D-alanyl-D-alanine + ADP + phosphate <-> 2 D-alanine zwitterion + ATP | intracellular | 6.3.2.4 | Arad_1819 or Arad_2991 or MetaCyc_GHU8_1397_MONOMER or MetaCyc_GHU8_2313_MONOMER | -
UDP-N-acetylmuramoyl-L-alanyl-D-glutamyl-L-lysine:alanyl-D-alanine ligase (ADP-forming) | H(+) + ADP + UDP-N-acetyl-alpha-D-muramoyl-L-alanyl-gamma-D-glutamyl-L-lysyl-D-alanyl-D-alanine + phosphate <-> ATP + D-alanyl-D-alanine + UDP-N-acetylmuramoyl-L-alanyl-D-gamma-glutamyl-L-lysine(3-) | intracellular | 6.3.2.10 | Arad_3001 | -
UDP-N-acetylmuramoyl-L-alanyl-D-glutamate:(L)-meso-2,6-diaminoheptanedioate gamma-ligase (ADP-forming) | H(+) + UDP-N-acetylmuramoyl-L-alanyl-D-gamma-glutamyl-meso-2,6-diaminoheptanedioate(4-) + ADP + phosphate <-> ATP + meso-2,6-diaminopimelic acid dizwitterion + UDP-N-acetylmuramoyl-L-alanyl-D-glutamate(4-) | intracellular | 6.3.2.13 | Arad_3002 or MetaCyc_GHU8_2323_MONOMER | -
UDP-N-acetylmuramoyl-L-alanine:D-glutamate ligase(ADP-forming) | H(+) + ADP + phosphate + UDP-N-acetylmuramoyl-L-alanyl-D-glutamate(4-) <-> UDP-N-acetylmuramoyl-L-alaninate(3-) + ATP + D-glutamate | intracellular | 6.3.2.9 | Arad_2998 or MetaCyc_GHU8_2320_MONOMER | -
UDP-N-acetylmuramate:L-alanine ligase (ADP-forming) | H(+) + UDP-N-acetylmuramoyl-L-alaninate(3-) + ADP + phosphate <-> ATP + L-alanine zwitterion + UDP-N-acetyl-alpha-D-muramate | intracellular | 6.3.2.8 | Arad_2995 or MetaCyc_GHU8_2317_MONOMER | -
UDP-N-acetylmuramate:NADP+ oxidoreductase | H(+) + NADH(2-) + UDP-N-acetyl-3-O-(1-carboxylatovinyl)-alpha-D-glucosamine <-> UDP-N-acetyl-alpha-D-muramate + NAD(+) | intracellular | 1.1.1.158 | Arad_2994 | -
UDP-N-acetylmuramate:NADP+ oxidoreductase | H(+) + UDP-N-acetyl-3-O-(1-carboxylatovinyl)-alpha-D-glucosamine + NADPH <-> NADP(+) + UDP-N-acetyl-alpha-D-muramate | intracellular | 1.1.1.158 | Arad_2994 or MetaCyc_GHU8_2316_MONOMER | -
undecaprenyl-diphosphate phosphohydrolase | H2O + Undecaprenyl diphosphate <-> H(+) + ditrans,octacis-undecaprenyl phosphate + phosphate | intracellular | 3.6.1.27 | Arad_0531 or Arad_9224 | -
UDPMurAc(oyl-L-Ala-D-gamma-Glu-L-Lys-D-Ala-D-Ala):undecaprenyl-phosphate phospho-N-acetylmuramoyl-pentapeptide-transferase | undecaprenyldiphosphonato-N-acetylmuramoyl-L-alanyl-D-gamma-glutamyl-L-lysyl-D-alanyl-D-alanine + UMP(2-) <-> UDP-N-acetyl-alpha-D-muramoyl-L-alanyl-gamma-D-glutamyl-L-lysyl-D-alanyl-D-alanine + ditrans,octacis-undecaprenyl phosphate | intracellular | 2.7.8.13 | Arad_3000 | -
UDP-N-acetylmuramoyl-L-alanyl-gamma-D-glutamyl-meso-2,6-diaminopimeloyl-D-alanyl-D-alanine:undecaprenyl-phosphate phospho-N-acetylmuramoyl-pentapeptide-transferase | UDP-N-acetylmuramoyl-L-alanyl-D-glutamyl-6-carboxy-L-lysyl-D-alanyl-D-alanine + ditrans,octacis-undecaprenyl phosphate <-> N-acetylmuramoyl-L-alanyl-D-glutamyl-meso-2,6-diaminopimelyl-D-alanyl-D-alanine-diphosphoundecaprenol + UMP(2-) | intracellular | 2.7.8.13 | Arad_3000 or MetaCyc_GHU8_2321_MONOMER | -
UDP-N-acetyl-D-glucosamine:undecaprenyl-diphospho-N-acetylmuramoyl-L-alanyl-gamma-D-glutamyl-meso-2,6-diaminopimeloyl-D-alanyl-D-alanine 4-beta-N-acetylglucosaminlytransferase | H(+) + N-acetylmuramoyl-L-alanyl-D-glutamyl-meso-2,6-diaminopimelyl-D-alanyl-D-alanine-diphosphoundecaprenyl-N-acetylglucosamine + UDP <-> N-acetylmuramoyl-L-alanyl-D-glutamyl-meso-2,6-diaminopimelyl-D-alanyl-D-alanine-diphosphoundecaprenol + UDP-N-acetyl-alpha-D-glucosamine(2-) | intracellular | 2.4.1.227 | Arad_2996 or MetaCyc_GHU8_2318_MONOMER | -
Phosphoenolpyruvate:UDP-N-acetyl-D-glucosamine 1-carboxyvinyl-transferase | UDP-N-acetyl-alpha-D-glucosamine(2-) + phosphoenolpyruvate <-> UDP-N-acetyl-3-O-(1-carboxylatovinyl)-alpha-D-glucosamine + phosphate | intracellular | 2.5.1.7 | Arad_4043 or Arad_8934 or MetaCyc_GHU8_5364_MONOMER or MetaCyc_GHU8_3130_MONOMER | -
UDP-N-acetyl-D-glucosamine:N-acetyl-alpha-D-muramyl(oyl-L-Ala-gamma-D-Glu-L-Lys-D-Ala-D-Ala)-diphosphoundecaprenol 4-beta-N-acetylglucosaminlytransferase | H(+) + undecaprenyldiphosphonato-N-acetyl-(N-acetylglucosaminyl)muramoyl-L-alanyl-gamma-D-glutamyl-L-lysyl-D-alanyl-D-alanine + UDP <-> undecaprenyldiphosphonato-N-acetylmuramoyl-L-alanyl-D-gamma-glutamyl-L-lysyl-D-alanyl-D-alanine + UDP-N-acetyl-alpha-D-glucosamine(2-) | intracellular | 2.4.1.227 | Arad_2996 | -
ATP:undecaprenol phosphotransferase | H(+) + ADP + ditrans,octacis-undecaprenyl phosphate <-> ATP + di-trans,poly-cis-undecaprenol | intracellular | 2.7.1.66 | MetaCyc_GHU8_5588_MONOMER | -